A KEGG organism pathway
Organism: Campylobacter jejuni subsp. jejuni IA3902 (Prokaryotes > Bacteria > Campylobacterota > Campylobacter)
Projected from a reference pathway through KEGG orthologs, so not all of it need apply to this organism.

Reaction sequence 1:
1) Acetyl-CoA <=> Acetyl phosphate. Acetyl-CoA + Orthophosphate <=> CoA + Acetyl phosphate (R00230, EC 2.3.1.8). Catalysed by phosphate acetyltransferase: pta (CJSA_0652).
2) Acetyl phosphate <=> Acetate. ATP + Acetate <=> ADP + Acetyl phosphate (R00315, EC 2.7.2.1). Catalysed by acetate kinase: ackA (CJSA_0653).

The pathway described above: Taurine and hypotaurine metabolism - Campylobacter jejuni subsp. jejuni IA3902
KEGG pathway cji00430
Class: Metabolism > Metabolism of other amino acids

Modules complete in this genome:
* Phosphate acetyltransferase-acetate kinase pathway, acetyl-CoA => acetate (M00579)
